L-citrulline biosynthesis in an organism or community that the file does not name
Subsystem of filtered-Reactions.tbl (DriesClose/Validation-PaRMMoSaHN), a genome-scale metabolic model of an organism or community that the file does not name. It holds 6 reactions and 6 genes.

1. L-Glutamine amidohydrolase, EC 3.5.1.38, 3.5.1.2
   H2O + L-Glutamine -> NH3 + L-Glutamate  (cytosol)
   Genes: EGBHEG_11540 and EGBHEG_20295

2. ATP:L-glutamate 5-phosphotransferase, EC 2.7.2.11
   ATP + L-Glutamate <-> ADP + L-Glutamyl 5-phosphate  (cytosol)
   Genes: EGBHEG_23025

3. L-glutamate-5-semialdehyde:NADP+ 5-oxidoreductase (phosphorylating), EC 1.2.1.41
   H+ + NADPH + L-Glutamyl 5-phosphate -> Phosphate + NADP + L-Glutamate5-semialdehyde  (cytosol)
   Genes: EGBHEG_23020

4. Carbamoyl-phosphate:L-ornithine carbamoyltransferase, EC 2.1.3.3
   Carbamoylphosphate + Ornithine -> Phosphate + H+ + Citrulline  (cytosol)
   Genes: EGBHEG_03405 or EGBHEG_08755

5. D-Glutamine amidohydrolase, EC 3.5.1.38, 3.5.1.2
   H2O + D-Glutamine -> NH3 + D-Glutamate  (cytosol)
   Genes: EGBHEG_11540 and EGBHEG_20295

6. (S)-4-Amino-5-oxopentanoate:NADP+ 5-oxidoreductase, EC 1.2.1.41
   NADPH + L-Glutamyl 1-phosphate -> Phosphate + NADP + L-Glutamate1-semialdehyde  (cytosol)
   Genes: EGBHEG_23020